AGORA2 Ruminococcaceae nov ERR1022409, a genome-scale metabolic model of Ruminococcaceae nov ERR1022409: subsystems with one or two reactions

1. 4-Nitrophenyl phosphate phosphohydrolase, EC 3.1.3.1, 3.1.3.2, 3.1.3.41
   4-nitrophenyl phosphate(2-) + H2O => H+ + phosphate + 4-Hydroxynitrobenzene, p-Nitrophenol  (cytosol)
   Genes: ERR1022409.contigs.RAST.CDS.560 or ERR1022409.contigs.RAST.CDS.1831
2. Acylamide aminohydrolase, EC 3.5.1.4
   Benzamide + H2O => benzoate + Ammonium  (cytosol)
   Genes: ERR1022409.contigs.RAST.CDS.1302
Subsystem: Aminobenzoate degradation

1. Acetyl Coenzyme A C-Acetyltransferase, EC 2.3.1.9
   2 Acetyl-CoA <=> Acetoacetyl-CoA + CoA  (cytosol)
   Genes: ERR1022409.contigs.RAST.CDS.1178 or ERR1022409.contigs.RAST.CDS.1178
Subsystem: Tryptophan metabolism

1. biotin-carboxyl-carrier-protein:carbon-dioxide ligase (ADP-forming)
   Holocarboxylase (biotin covalent bound to Lys residue of apoC) + ATP + Bicarbonate => ADP + Carboxybiotin-carboxyl-carrier protein + H+ + phosphate  (cytosol)
   Genes: ERR1022409.contigs.RAST.CDS.968 and ERR1022409.contigs.RAST.CDS.741 and ERR1022409.contigs.RAST.CDS.969 and unknown gene
2. Biotin synthase, EC 2.8.1.6
   S-Adenosyl-L-methionine + Dethiobiotin + Sulfur => Biotin + 5-Deoxyadenosine + H+ + L-methionine  (cytosol)
   Genes: ERR1022409.contigs.RAST.CDS.2451
Subsystem: Biotin metabolism

1. 4-carboxymuconolactone decarboxylase, EC 4.1.1.44
   2-Carboxy-2,5-dihydro-5-oxofuran-2-acetate + H+ => 5-Oxo-4,5-dihydrofuran-2-acetate + CO2  (cytosol)
   Genes: ERR1022409.contigs.RAST.CDS.926 or ERR1022409.contigs.RAST.CDS.2014 or ERR1022409.contigs.RAST.CDS.2013
Subsystem: Benzoate degradation

1. Coproporphyrinogen Oxidase (O2 Required), EC 1.3.3.3
   Coproporphyrinogen III + 2 H+ + O2 => 2 CO2 + 2 H2O + Protoporphyrinogen IX  (cytosol)
   Genes: ERR1022409.contigs.RAST.CDS.295
Subsystem: Heme synthesis

1. Glucose-1-Phosphate Thymidylyltransferase, EC 2.7.7.24
   dTTP + D-Glucose 1-phosphate + H+ => dTDP-glucose(2-) + Diphosphate  (cytosol)
   Genes: ERR1022409.contigs.RAST.CDS.1942
Subsystem: Nucleotide sugar metabolism

1. glucosyltransferase III (LPS core synthesis), EC 2.4.1.-
   glucosyl-galactosyl-glucosyl-inner core oligosaccharide lipid A + UDPglucose => glucosyl-glucosyl-galactosyl-glucosyl-inner core oligosaccharide lipid A + H+ + UDP  (cytosol)
   Genes: ERR1022409.contigs.RAST.CDS.168
Subsystem: Lipopolysaccharide biosynthesis

1. Glutamyl-tRNA synthetase, EC 6.1.1.17
   ATP + L-glutamate + tRNA (Glu) => AMP + L-Glutamyl-tRNA(Glu) + Diphosphate  (cytosol)
   Genes: ERR1022409.contigs.RAST.CDS.425
Subsystem: tRNA Charging

1. Carboxylic Acid Dissociation, EC 4.2.1.1
   CO2 + H2O <=> H+ + Bicarbonate  (cytosol)
Subsystem: Miscellaneous

1. Isopentenyl-Diphosphate D-Isomerase, EC 5.3.3.2
   Isopentenyl diphosphate <=> Dimethylallyl diphosphate  (cytosol)
Subsystem: Squalene and cholesterol synthesis

1. Oxaloacetate Decarboxylase, EC 1.1.1.38, 1.1.1.40, 4.1.1.-, 4.1.1.3
   H+ + Oxaloacetate => CO2 + Pyruvate  (cytosol)
   Genes: ERR1022409.contigs.RAST.CDS.1943 or (ERR1022409.contigs.RAST.CDS.1898 or ERR1022409.contigs.RAST.CDS.2025)
2. ATP:(R)-Glycerate 3-Phosphotransferase Ec:2.7.1.31
   ATP + D-glycerate => 3-Phospho-D-glycerate + ADP + H+  (cytosol)
   Genes: ERR1022409.contigs.RAST.CDS.2900
Subsystem: Unassigned

1. RE1944, EC 2.3.1.65
   ATP + Lipoate <=> lipoyl-AMP(1-) + Diphosphate  (cytosol)
   Genes: ERR1022409.contigs.RAST.CDS.823
Subsystem: Lipoate metabolism

1. hydrogen peroxide reductase (thioredoxin), EC 1.11.1.7
   Hydrogen peroxide + Reduced thioredoxin => 2 H2O + Oxidized thioredoxin  (cytosol)
   Genes: ERR1022409.contigs.RAST.CDS.957
Subsystem: ROS detoxification

1. Peptide-methionine thioredoxin-disulfide S-oxidoreductase
   H2O + Peptide-L-methionine + Oxidized thioredoxin <=> Peptide-L-methionine (R)-S-oxide + Reduced thioredoxin  (cytosol)
   Genes: ERR1022409.contigs.RAST.CDS.2788
Subsystem: Others

1. Thioredoxin reductase (EC 1.8.1.9)
   H+ + NADPH + Oxidized thioredoxin <=> NADP+ + Reduced thioredoxin  (cytosol)
   Genes: ERR1022409.contigs.RAST.CDS.958 or ERR1022409.contigs.RAST.CDS.1482
Subsystem: Sulfur metabolism

1. Tyrosine Transaminase, EC 2.6.1.1, 2.6.1.5, 2.6.1.57, 2.6.1.9
   2-Oxoglutarate + L-tyrosine <=> 3-(4-hydroxyphenyl)pyruvate + L-glutamate  (cytosol)
   Genes: (ERR1022409.contigs.RAST.CDS.531 or ERR1022409.contigs.RAST.CDS.104 or ERR1022409.contigs.RAST.CDS.738 or ERR1022409.contigs.RAST.CDS.771 or ERR1022409.contigs.RAST.CDS.520 or ERR1022409.contigs.RAST.CDS.2349 or ERR1022409.contigs.RAST.CDS.2946 or ERR1022409.contigs.RAST.CDS.1172 or ERR1022409.contigs.RAST.CDS.1154) or ERR1022409.contigs.RAST.CDS.2946 or (unknown gene and ERR1022409.contigs.RAST.CDS.2629)
Subsystem: Tyrosine metabolism